# Cardiolipin Biosynthesis CL(i-12:0/a-17:0/19:0/20:0) (SMP0367021)

Organism: Homo sapiens
Category: Metabolite Pathway / Metabolic

## Summary
Cardiolipin (CL) is an important component of the inner mitochondrial membrane where it constitutes about 20% of the total lipid composition. It is essential for the optimal function of numerous enzymes that are involved in mitochondrial energy metabolism (Wikipedia). Cardiolipin biosynthesis occurs mainly in the mitochondria, but there also exists an alternative synthesis route for CDP-diacylglycerol that takes place in the endoplasmic reticulum. This second route may supplement this pathway. All membrane-localized enzymes are coloured dark green in the image. First, dihydroxyacetone phosphate (or glycerone phosphate) from glycolysis is used by the cytosolic enzyme glycerol-3-phosphate dehydrogenase [NAD(+)] to synthesize sn-glycerol 3-phosphate. Second, the mitochondrial outer membrane enzyme glycerol-3-phosphate acyltransferase esterifies an acyl-group to the sn-1 position of sn-glycerol 3-phosphate to form 1-acyl-sn-glycerol 3-phosphate (lysophosphatidic acid or LPA). Third, the enzyme 1-acyl-sn-glycerol-3-phosphate acyltransferase converts LPA into phosphatidic acid (PA or 1,2-diacyl-sn-glycerol 3-phosphate) by esterifying an acyl-group to the sn-2 position of the glycerol backbone. PA is then transferred to the inner mitochondrial membrane to continue cardiolipin synthesis. Fourth, magnesium-dependent phosphatidate cytidylyltransferase catalyzes the conversion of PA into CDP-diacylglycerol. Fifth, CDP-diacylglycerol--glycerol-3-phosphate 3-phosphatidyltransferase synthesizes phosphatidylglycerophosphate (PGP). Sixth, phosphatidylglycerophosphatase and protein-tyrosine phosphatase dephosphorylates PGP to form phosphatidylglycerol (PG). Last, cardiolipin synthase catalyzes the synthesis of cardiolipin by transferring a phosphatidyl group from a second CDP-diacylglycerol to PG. It requires a divalent metal cation cofactor.

## Reactions among these elements
1. Dihydroxyacetone phosphate + NADH => Glycerol 3-phosphate + NAD; catalysed by Glycerol-3-phosphate dehydrogenase [NAD(+)], cytoplasmic (GPD1)
2. Isododecanoyl-CoA + Glycerol 3-phosphate => Coenzyme A + LysoPA(i-12:0/0:0); catalysed by Glycerol-3-phosphate acyltransferase (GPAM)
3. LysoPA(i-12:0/0:0) + Anteisoheptadecanoyl-CoA => PA(i-12:0/a-17:0) + Coenzyme A; catalysed by 1-Acyl-sn-glycerol-3-phosphate acyltransferase epsilon (AGPAT5)
4. Cytidine triphosphate + PA(i-12:0/a-17:0) => Pyrophosphate + CDP-DG(i-12:0/a-17:0); catalysed by Phosphatidate cytidylyltransferase 2 (CDS2)
5. CDP-DG(i-12:0/a-17:0) + Glycerol 3-phosphate => PGP(i-12:0/a-17:0) + Cytidine monophosphate; catalysed by CDP-diacylglycerol--glycerol-3-phosphate 3-phosphatidyltransferase, mitochondrial (PGS1)

## Proteins
Glycerol-3-phosphate dehydrogenase [NAD(+)], cytoplasmic (GPD1, P21695); 1-Acyl-sn-glycerol-3-phosphate acyltransferase epsilon (AGPAT5, Q9NUQ2); Phosphatidate cytidylyltransferase 2 (CDS2, O95674); CDP-diacylglycerol--glycerol-3-phosphate 3-phosphatidyltransferase, mitochondrial (PGS1, Q32NB8); Phosphatidylglycerophosphatase and protein-tyrosine phosphatase 1 (PTPMT1, Q8WUK0); Cardiolipin synthase (CRLS1, Q9UJA2); Glycerol-3-phosphate acyltransferase

## Genes in the diagram
GPAM

## Metabolites
Anteisoheptadecanoyl-CoA; CDP-DG(i-12:0/a-17:0); Coenzyme A; Cytidine monophosphate; Cytidine triphosphate; Dihydroxyacetone phosphate; Glycerol 3-phosphate; Hydrogen Ion; Isododecanoyl-CoA; LysoPA(i-12:0/0:0); NAD; NADH; PA(i-12:0/a-17:0); PG(16:0/16:0); PGP(i-12:0/a-17:0); Phosphate; Pyrophosphate; Water

## References
PMID 16678169, PMID 21173190, PMID 22409430, PMID 16460752, PMID 24549054, PMID 7772607, PMID 14702039, PMID 17974005